Organism: Rattus norvegicus
Category: Metabolic

Description
A triglyceride (TG, triacylglycerol, TAG, or triacylglyceride) is an ester derived from glycerol and three fatty acids. Triglycerides are the main constituents of body fat in humans and other animals, as well as vegetable fat. They are also present in the blood to enable the bidirectional transference of adipose fat and blood glucose from the liver, and are a major component of human skin oils (Wikipedia). De novo biosynthesis of triglycerides is also known as the phosphatidic acid pathway, and it is mainly associated with the liver and adipose tissue. All membrane-localized enzymes are coloured dark green in the image. First, dihydroxyacetone phosphate (or glycerone phosphate) from glycolysis is used by the cytosolic enzyme glycerol-3-phosphate dehydrogenase [NAD(+)] to synthesize sn-glycerol 3-phosphate. Second, the mitochondrial outer membrane enzyme glycerol-3-phosphate acyltransferase esterifies an acyl-group to the sn-1 position of sn-glycerol 3-phosphate to form 1-acyl-sn-glycerol 3-phosphate (lysophosphatidic acid or LPA). The next three steps are localized to the endoplasmic reticulum membrane. The enzyme 1-acyl-sn-glycerol-3-phosphate acyltransferase converts LPA into phosphatidic acid (1,2-diacyl-sn-glycerol 3-phosphate) by esterifying an acyl-group to the sn-2 position of the glycerol backbone. Next, magnesium-dependent phosphatidate phosphatase catalyzes the conversion of phosphatidic acid into diacylglycerol. Last, the enzyme diacylglycerol O-acyltransferase synthesizes triacylglycerol from diacylglycerol and a fatty acyl-CoA.

Reactions and transport
1. NADH + Dihydroxyacetone phosphate + Hydrogen Ion => NAD + Glycerol 3-phosphate; catalysed by Glycerol-3-phosphate dehydrogenase [NAD(+)], cytoplasmic (Gpd1l)
2. Eicosanoyl-CoA + Glycerol 3-phosphate => Coenzyme A + LPA(20:0/0:0); catalysed by Glycerol-3-phosphate acyltransferase 2, mitochondrial (Gpat2)
3. Transport: LPA(20:0/0:0) [Mitochondrial Outer Membrane] => LPA(20:0/0:0) [Endoplasmic Reticulum Membrane]
4. LPA(20:0/0:0) + Isopentadecanoyl-CoA => Coenzyme A + PA(20:0/i-15:0); catalysed by 1-acylglycerol-3-phosphate O-acyltransferase 1
5. Water + PA(20:0/i-15:0) => DG(20:0/i-15:0/0:0) + Phosphate; catalysed by Lipin 2
6. DG(20:0/i-15:0/0:0) + Isodocosanoyl-CoA => Coenzyme A + TG(20:0/i-15:0/i-22:0); catalysed by Diacylglycerol O-acyltransferase (Dgat1)

Linked pathways
Glycolysis via Dihydroxyacetone phosphate

Proteins
Glycerol-3-phosphate dehydrogenase [NAD(+)] (Gpd1l, D3ZAP9); Glycerol-3-phosphate acyltransferase 2, mitochondrial (Gpat2, D3ZI76); 1-acylglycerol-3-phosphate O-acyltransferase 1; Lipin 2; Diacylglycerol O-acyltransferase 1 (Dgat1, Q9ERM3)

Metabolites
Coenzyme A; DG(20:0/i-15:0/0:0); Dihydroxyacetone phosphate; Eicosanoyl-CoA; Glycerol 3-phosphate; Hydrogen Ion; Isodocosanoyl-CoA; Isopentadecanoyl-CoA; LPA(20:0/0:0); NAD; NADH; PA(20:0/i-15:0); Phosphate; TG(20:0/i-15:0/i-22:0); Water

Pathway: De Novo Triacylglycerol Biosynthesis TG(20:0/i-15:0/i-22:0) (SMP0105692, PW106733)